One subsystem of Path2Models BMID000000140642, a genome-scale metabolic model of Rothia dentocariosa (strain ATCC 17931 / CDC X599 / XDIA): 3 reactions and 3 genes.
The model assigns no subsystems; reactions are grouped by the KEGG pathway of their KEGG reaction, so a group may be only a fragment of its pathway. Arrows are two-way because the pipeline did not curate directions.

1. L-Valine:2-oxoglutarate aminotransferase, EC 2.6.1.42, 2.6.1.6
   3-methyl-2-oxobutanoate + L-glutamate <=> L-valine zwitterion + 2-oxoglutarate  (intracellular)
   Genes: HMPREF0733_RS10495 [HMPREF0733_12186] or HMPREF0733_RS00960 [HMPREF0733_10204] or MetaCyc_GHPW_2248_MONOMER
   KEGG R01214

2. L-Isoleucine:2-oxoglutarate aminotransferase, EC 2.6.1.42, 2.6.1.67
   2-oxoglutarate + L-isoleucine zwitterion <=> (S)-3-methyl-2-oxovalerate + L-glutamate  (intracellular)
   Genes: HMPREF0733_RS10495 [HMPREF0733_12186] or MetaCyc_GHPW_2248_MONOMER
   KEGG R02199

3. L-Leucine:2-oxoglutarate aminotransferase, EC 2.6.1.42, 2.6.1.6, 2.6.1.67
   4-methyl-2-oxopentanoate + L-glutamate <=> L-leucine zwitterion + 2-oxoglutarate  (intracellular)
   Genes: HMPREF0733_RS10495 [HMPREF0733_12186] or MetaCyc_GHPW_2248_MONOMER
   KEGG R01090

Genes: HMPREF0733_RS10495, HMPREF0733_RS00960, MetaCyc_GHPW_2248_MONOMER

Subsystem: Glucosinolate biosynthesis